Mycolic acid biosynthesis - Acinetobacter sp. DUT-2
KEGG pathway acw00074
Organism: Acinetobacter sp. DUT-2 (Prokaryotes > Bacteria > other Gammaproteobacteria > Acinetobacter)
Projected from a reference pathway through KEGG orthologs, so not all of it need apply to this organism.
Only part of this genome's gene assignments is listed here.
Class: Metabolism > Lipid metabolism

Reactions
* Acetyl-CoA => Malonyl-CoA. ATP + Acetyl-CoA + HCO3- <=> ADP + Orthophosphate + Malonyl-CoA (R00742, EC 6.4.1.2). Catalysed by acetyl-CoA/propionyl-CoA/long-chain acyl-CoA carboxylase, biotin carboxylase, biotin carboxyl carrier protein: A0J50_11045.
* Malonyl-CoA + Acyl-carrier protein => Malonyl-[acyl-carrier protein]. Malonyl-CoA + Acyl-carrier protein <=> CoA + Malonyl-[acyl-carrier protein] (R01626, EC 2.3.1.39). Catalysed by [acyl-carrier-protein] S-malonyltransferase: A0J50_13420.
* Very-long-chain acyl-CoA => Very-long-chain alpha-carboxyacyl-CoA. ATP + Very-long-chain acyl-CoA + HCO3- <=> ADP + Orthophosphate + Very-long-chain alpha-carboxyacyl-CoA (R13256, EC 6.4.1.-). Catalysed by acetyl-CoA/propionyl-CoA/long-chain acyl-CoA carboxylase, biotin carboxylase, biotin carboxyl carrier protein: A0J50_11045.
* Apo-[acyl-carrier protein] => Acyl-carrier protein. CoA + Apo-[acyl-carrier protein] <=> Adenosine 3',5'-bisphosphate + Acyl-carrier protein (R01625, EC 2.7.8.7). Catalysed by enterobactin synthetase component D / holo-[acyl-carrier protein] synthase: A0J50_05200.
